# Phosphatidylethanolamine Biosynthesis PE(20:3(5Z,8Z,11Z)/18:2(9Z,12Z)) (PW168609)

Organism: Rattus norvegicus
Category: Metabolic
Propagated by homology from PW016370

## Description
Phosphatidylethanolamines (PE) are a class of phospholipids that incorporate a phosphoric acid headgroup into a diacylglycerol backbone. They are the second most abundant phospholipid in eukaryotic cell membranes, and contrary to phosphatidylcholine, it is concentrated with phosphatidylserine in the cell membrane's inner leaflet. In Homo sapiens, there exist two phosphatidylethanolamine biosynthesis pathways. In the visualization, all enzymes that are dark green in colour are membrane-localized. The first pathway synthesizes phosphatidylethanolamine from ethanolamine via the Kennedy pathway. First, the cytosol-localized enzyme choline/ethanolamine kinase catalyzes the conversion of choline into phosphocholine. Second, choline-phosphate cytidylyltransferase, localized to the endoplasmic reticulum membrane, catalyzes the conversion of phosphocholine to CDP-choline. Last, choline/ethanolaminephosphotransferase catalyzes phosphatidylcholine biosynthesis from CDP-choline. It requires either magnesium or manganese ions as cofactors. Phosphatidylethanolamine is also synthesized from phosphatidylserine at the mitochondrial inner membrane by phosphatidylserine decarboxylase. Phosphatidylserine, itself, is synthesized using a base-exchange reaction with phosphatidylcholine. This reaction is catalyzed by phosphatidylserine synthase which is located in the endoplasmic reticulum membrane.

## Reactions among these elements
1. Ethanolamine + Adenosine triphosphate => O-Phosphoethanolamine + Adenosine diphosphate + Hydrogen Ion; catalysed by Choline/ethanolamine kinase (Chka)
2. CDP-ethanolamine + DG(20:3(5Z,8Z,11Z)/18:2(9Z,12Z)/0:0) => Cytidine monophosphate + PE(20:3(5Z,8Z,11Z)/18:2(9Z,12Z)); catalysed by Choline/ethanolaminephosphotransferase
3. PC(20:3(5Z,8Z,11Z)/18:2(9Z,12Z)) + L-Serine => Choline + PS(20:3(5Z,8Z,11Z)/18:2(9Z,12Z)); catalysed by Phosphatidylserine synthase
4. PS(20:3(5Z,8Z,11Z)/18:2(9Z,12Z)) => PE(20:3(5Z,8Z,11Z)/18:2(9Z,12Z)) + Carbon dioxide; catalysed by Phosphatidylserine decarboxylase

## Proteins
Choline/ethanolamine kinase; Choline-phosphate cytidylyltransferase B; PhosphatidylSerine SYnthase; Choline/EthanolaminePhosphoTransferase

## Genes in the diagram
Etnk2, Pcyt1b, Ptdss1, Pisd, Selenoi

## Metabolites
Adenosine diphosphate; Adenosine triphosphate; Carbon dioxide; CDP-ethanolamine; Choline; Cytidine monophosphate; Cytidine triphosphate; DG(20:3(5Z,8Z,11Z)/18:2(9Z,12Z)/0:0); Ethanolamine; Hydrogen Ion; L-Serine; O-Phosphoethanolamine; PC(20:3(5Z,8Z,11Z)/18:2(9Z,12Z)); PE(20:3(5Z,8Z,11Z)/18:2(9Z,12Z)); Phosphatidylcholine; PS(20:3(5Z,8Z,11Z)/18:2(9Z,12Z)); Pyrophosphate